One subsystem of Model Exported from COBRA Toolbox (hongzhonglu/yeast_GEM_multi_omics_analysis), a genome-scale metabolic model of Saccharomyces cerevisiae S288C: 72 reactions and 3 genes.

- laurate (s_1065) <=> laurate (s_2832) in the cytoplasm. laurate transport, cytoplasm-ER membrane, no gene assigned.
- myristate (s_1161) <=> myristate (s_2835) in the cytoplasm. myristate transport, cytoplasm-ER membrane, no gene assigned.
- palmitate (s_1286) <=> palmitate (s_2836) in the cytoplasm. palmitate transport, cytoplasm-ER membrane, no gene assigned.
- palmitoleate (s_1293) <=> palmitoleate (s_2837) in the cytoplasm. palmitoleate transport, cytoplasm-ER membrane, no gene assigned.
- stearate (s_1449) <=> stearate (s_2838) in the cytoplasm. stearate transport, cytoplasm-ER membrane, no gene assigned.
- oleate (s_1260) <=> oleate (s_2839) in the cytoplasm. oleate transport, cytoplasm-ER membrane, no gene assigned.
- malonyl-CoA (s_1101) <=> malonyl-CoA (s_2782) in the cytoplasm. malonyl-CoA transport, cytoplasm-ER membrane, no gene assigned.
- lauroyl-CoA (s_1073) <=> lauroyl-CoA (s_2781) in the cytoplasm. lauroyl-CoA transport, cytoplasm-ER membrane, no gene assigned.
- myristoyl-CoA (s_1176) <=> myristoyl-CoA (s_2787) in the cytoplasm. myristoyl-CoA transport, cytoplasm-ER membrane, no gene assigned.
- palmitoyl-CoA (s_1302) <=> palmitoyl-CoA (s_2789) in the cytoplasm. palmitoyl-CoA transport, cytoplasm-ER membrane, no gene assigned.
- palmitoleoyl-CoA(4-) (s_2877) <=> palmitoleoyl-CoA(4-) (s_2819) in the cytoplasm. palmitoleoyl-CoA transport, cytoplasm-ER membrane, no gene assigned.
- stearoyl-CoA (s_1454) <=> stearoyl-CoA (s_2791) in the cytoplasm. stearoyl-CoA transport, cytoplasm-ER membrane, no gene assigned.
- oleoyl-CoA (s_1262) <=> oleoyl-CoA (s_2821) in the cytoplasm. oleoyl-CoA transport, cytoplasm-ER membrane, no gene assigned.
- icosanoyl-CoA (s_2878) <=> icosanoyl-CoA (s_2793) in the cytoplasm. icosanoyl-CoA transport, cytoplasm-ER membrane, no gene assigned.
- docosanoyl-CoA (s_2880) <=> docosanoyl-CoA (s_2795) in the cytoplasm. docosanoyl-CoA transport, cytoplasm-ER membrane, no gene assigned.
- tetracosanoyl-CoA (s_1479) <=> tetracosanoyl-CoA (s_2797) in the cytoplasm. tetracosanoyl-CoA transport, cytoplasm-ER membrane, no gene assigned.
- hexacosanoyl-CoA (s_0816) <=> hexacosanoyl-CoA (s_2816) in the cytoplasm. hexacosanoyl-CoA transport, cytoplasm-ER membrane, no gene assigned.
- H+ (s_0794) <=> H+ (s_2783) in the cytoplasm. H+ transport, cytoplasm-ER membrane, no gene assigned.
- H2O (s_0803) <=> H2O (s_2808) in the cytoplasm. H2O transport, cytoplasm-ER membrane, encoded by AQY2 or AQY1.
- carbon dioxide (s_0456) <=> carbon dioxide (s_2784) in the cytoplasm. CO2 transport, cytoplasm-ER membrane, no gene assigned.
- coenzyme A (s_0529) <=> coenzyme A (s_2785) in the cytoplasm. coenzyme A transport, cytoplasm-ER membrane, no gene assigned.
- NADPH (s_1212) <=> NADPH (s_2799) in the cytoplasm. NADPH transport, cytoplasm-ER membrane, no gene assigned.
- NADP(+) (s_1207) <=> NADP(+) (s_2800) in the cytoplasm. NADP(+) transport, cytoplasm-ER membrane, no gene assigned.
- oxygen (s_1275) <=> oxygen (s_2817) in the cytoplasm. O2 transport, cytoplasm-ER membrane, no gene assigned.
- NADH (s_1203) <=> NADH (s_2818) in the cytoplasm. NADH transport, cytoplasm-ER membrane, no gene assigned.
- NAD (s_1198) <=> NAD (s_2820) in the cytoplasm. NAD transport, cytoplasm-ER membrane, no gene assigned.
- glycerol 3-phosphate (s_0767) <=> glycerol 3-phosphate (s_2934) in the cytoplasm. glycerol 3-phosphate transport, cytoplasm-ER membrane, no gene assigned.
- dihydroxyacetone phosphate (s_0629) <=> dihydroxyacetone phosphate (s_2939) in the cytoplasm. dihydroxyacetone phosphate transport, cytoplasm-ER membrane, no gene assigned.
- diphosphate (s_0633) <=> diphosphate (s_2834) in the cytoplasm. diphosphate transport, cytoplasm-ER membrane, no gene assigned.
- phosphate (s_1322) <=> phosphate (s_2966) in the cytoplasm. phosphate transport, cytoplasm-ER membrane, no gene assigned.
- CTP (s_0539) <=> CTP (s_3083) in the cytoplasm. CTP transport, cytoplasm-ER membrane, no gene assigned.
- CDP (s_0467) <=> CDP (s_3215) in the cytoplasm. CDP transport, cytoplasm-ER membrane, no gene assigned.
- CMP (s_0526) <=> CMP (s_3108) in the cytoplasm. CMP transport, cytoplasm-ER membrane, no gene assigned.
- CDP-ethanolamine (s_0474) <=> CDP-ethanolamine (s_3216) in the cytoplasm. CDP-ethanolamine transport, cytoplasm-ER membrane, no gene assigned.
- CDP-choline (s_0469) <=> CDP-choline (s_3217) in the cytoplasm. CDP-choline transport, cytoplasm-ER membrane, no gene assigned.
- ATP (s_0434) <=> ATP (s_2831) in the cytoplasm. ATP transport, cytoplasm-ER membrane, no gene assigned.
- AMP (s_0423) <=> AMP (s_2833) in the cytoplasm. AMP transport, cytoplasm-ER membrane, no gene assigned.
- L-serine (s_1039) <=> L-serine (s_3107) in the cytoplasm. L-serine transport, cytoplasm-ER membrane, encoded by GAP1.
- myo-inositol (s_1153) <=> myo-inositol (s_3117) in the cytoplasm. myo-inositol transport, cytoplasm-ER membrane, no gene assigned.
- S-adenosyl-L-methionine (s_1416) <=> S-adenosyl-L-methionine (s_3182) in the cytoplasm. S-adenosyl-L-methionine transport, cytoplasm-ER membrane, no gene assigned.
- S-adenosyl-L-homocysteine (s_1413) <=> S-adenosyl-L-homocysteine (s_3183) in the cytoplasm. S-adenosyl-L-homocysteine transport, cytoplasm-ER membrane, no gene assigned.
- episterol (s_0657) <=> episterol (s_3432) in the cytoplasm. episterol transport, cytoplasm-ER membrane, no gene assigned.
- fecosterol (s_0700) <=> fecosterol (s_3435) in the cytoplasm. fecosterol transport, cytoplasm-ER membrane, no gene assigned.
- lanosterol (s_1059) <=> lanosterol (s_3438) in the cytoplasm. lanosterol transport, cytoplasm-ER membrane, no gene assigned.
- ergosterol (s_0666) <=> ergosterol (s_3441) in the cytoplasm. ergosterol transport, cytoplasm-ER membrane, no gene assigned.
- zymosterol (s_1569) <=> zymosterol (s_3444) in the cytoplasm. zymosterol transport, cytoplasm-ER membrane, no gene assigned.
- diglyceride (1-16:0, 2-16:1) (s_3497) <=> diglyceride (1-16:0, 2-16:1) (s_2967) in the cytoplasm. diglyceride (1-16:0, 2-16:1) transport, cytoplasm-ER membrane, no gene assigned.
- diglyceride (1-16:1, 2-16:1) (s_3500) <=> diglyceride (1-16:1, 2-16:1) (s_2969) in the cytoplasm. diglyceride (1-16:1, 2-16:1) transport, cytoplasm-ER membrane, no gene assigned.
- diglyceride (1-18:0, 2-16:1) (s_3502) <=> diglyceride (1-18:0, 2-16:1) (s_2971) in the cytoplasm. diglyceride (1-18:0, 2-16:1) transport, cytoplasm-ER membrane, no gene assigned.
- diglyceride (1-18:1, 2-16:1) (s_3504) <=> diglyceride (1-18:1, 2-16:1) (s_2973) in the cytoplasm. diglyceride (1-18:1, 2-16:1) transport, cytoplasm-ER membrane, no gene assigned.
- diglyceride (1-16:0, 2-18:1) (s_3506) <=> diglyceride (1-16:0, 2-18:1) (s_2968) in the cytoplasm. diglyceride (1-16:0, 2-18:1) transport, cytoplasm-ER membrane, no gene assigned.
- diglyceride (1-16:1, 2-18:1) (s_3508) <=> diglyceride (1-16:1, 2-18:1) (s_2970) in the cytoplasm. diglyceride (1-16:1, 2-18:1) transport, cytoplasm-ER membrane, no gene assigned.
- diglyceride (1-18:0, 2-18:1) (s_3510) <=> diglyceride (1-18:0, 2-18:1) (s_2972) in the cytoplasm. diglyceride (1-18:0, 2-18:1) transport, cytoplasm-ER membrane, no gene assigned.
- diglyceride (1-18:1, 2-18:1) (s_3512) <=> diglyceride (1-18:1, 2-18:1) (s_2974) in the cytoplasm. diglyceride (1-18:1, 2-18:1) transport, cytoplasm-ER membrane, no gene assigned.
- 1-phosphatidyl-1D-myo-inositol (1-16:0, 2-16:1) (s_3545) <=> 1-phosphatidyl-1D-myo-inositol (1-16:0, 2-16:1) (s_3118) in the cytoplasm. 1-phosphatidyl-1D-myo-inositol (1-16:0, 2-16:1) transport, cytoplasm-ER membrane, no gene assigned.
- 1-phosphatidyl-1D-myo-inositol (1-16:1, 2-16:1) (s_3547) <=> 1-phosphatidyl-1D-myo-inositol (1-16:1, 2-16:1) (s_3119) in the cytoplasm. 1-phosphatidyl-1D-myo-inositol (1-16:1, 2-16:1) transport, cytoplasm-ER membrane, no gene assigned.
- 1-phosphatidyl-1D-myo-inositol (1-18:0, 2-16:1) (s_3549) <=> 1-phosphatidyl-1D-myo-inositol (1-18:0, 2-16:1) (s_3120) in the cytoplasm. 1-phosphatidyl-1D-myo-inositol (1-18:0, 2-16:1) transport, cytoplasm-ER membrane, no gene assigned.
- 1-phosphatidyl-1D-myo-inositol (1-18:1, 2-16:1) (s_3551) <=> 1-phosphatidyl-1D-myo-inositol (1-18:1, 2-16:1) (s_3121) in the cytoplasm. 1-phosphatidyl-1D-myo-inositol (1-18:1, 2-16:1) transport, cytoplasm-ER membrane, no gene assigned.
- 1-phosphatidyl-1D-myo-inositol (1-16:0, 2-18:1) (s_3553) <=> 1-phosphatidyl-1D-myo-inositol (1-16:0, 2-18:1) (s_3122) in the cytoplasm. 1-phosphatidyl-1D-myo-inositol (1-16:0, 2-18:1) transport, cytoplasm-ER membrane, no gene assigned.
- 1-phosphatidyl-1D-myo-inositol (1-16:1, 2-18:1) (s_3555) <=> 1-phosphatidyl-1D-myo-inositol (1-16:1, 2-18:1) (s_3123) in the cytoplasm. 1-phosphatidyl-1D-myo-inositol (1-16:1, 2-18:1) transport, cytoplasm-ER membrane, no gene assigned.
- 1-phosphatidyl-1D-myo-inositol (1-18:0, 2-18:1) (s_3557) <=> 1-phosphatidyl-1D-myo-inositol (1-18:0, 2-18:1) (s_3124) in the cytoplasm. 1-phosphatidyl-1D-myo-inositol (1-18:0, 2-18:1) transport, cytoplasm-ER membrane, no gene assigned.
- 1-phosphatidyl-1D-myo-inositol (1-18:1, 2-18:1) (s_3559) <=> 1-phosphatidyl-1D-myo-inositol (1-18:1, 2-18:1) (s_3125) in the cytoplasm. 1-phosphatidyl-1D-myo-inositol (1-18:1, 2-18:1) transport, cytoplasm-ER membrane, no gene assigned.
- sn-glycero-3-phosphocholine (s_3447) <=> sn-glycero-3-phosphocholine (s_1433) in the cytoplasm. sn-glycero-3-phosphocholine transport, ER membrane-cytoplasm, no gene assigned.
- ergosterol ester backbone (s_3709) <=> ergosterol ester backbone (s_0672) in the cytoplasm. ergosterol ester transport, ER membrane-cytoplasm, no gene assigned. pseudo-reaction part of the SLIMEr formalism (PR #112); units in mg/gDWh
- phosphatidyl-L-serine backbone (s_3710) <=> phosphatidyl-L-serine backbone (s_1337) in the cytoplasm. phosphatidyl-L-serine transport, ER membrane-cytoplasm, no gene assigned. pseudo-reaction part of the SLIMEr formalism (PR #112); units in mg/gDWh
- phosphatidylcholine backbone (s_3711) <=> phosphatidylcholine backbone (s_1346) in the cytoplasm. phosphatidylcholine transport, ER membrane-cytoplasm, no gene assigned. pseudo-reaction part of the SLIMEr formalism (PR #112); units in mg/gDWh
- phosphatidylethanolamine backbone (s_3712) <=> phosphatidylethanolamine backbone (s_1351) in the cytoplasm. phosphatidylethanolamine transport, ER membrane-cytoplasm, no gene assigned. pseudo-reaction part of the SLIMEr formalism (PR #112); units in mg/gDWh
- triglyceride backbone (s_3713) <=> triglyceride backbone (s_1524) in the cytoplasm. triglyceride transport, ER membrane-cytoplasm, no gene assigned. pseudo-reaction part of the SLIMEr formalism (PR #112); units in mg/gDWh
- phosphatidate backbone (s_3730) => phosphatidate backbone (s_3731) in the cytoplasm. phosphatidate transport, no gene assigned. pseudo-reaction part of the SLIMEr formalism (PR #112); units in mg/gDWh
- diglyceride backbone (s_3732) => diglyceride backbone (s_3733) in the cytoplasm. diglyceride transport, no gene assigned. pseudo-reaction part of the SLIMEr formalism (PR #112); units in mg/gDWh
- sn-2-acyl-1-lysophosphatidylinositol backbone (s_3734) => sn-2-acyl-1-lysophosphatidylinositol backbone (s_3735) in the cytoplasm. sn-2-acyl-1-lysophosphatidylinositol transport, no gene assigned. pseudo-reaction part of the SLIMEr formalism (PR #112); units in mg/gDWh
- ATP (s_0434) + ADP (s_3987) <=> ADP (s_0394) + ATP (s_2831) in the cytoplasm. ATP transport, no gene assigned.

Subsystem: Transport [c, erm]